A KEGG organism pathway
Organism: Geobacillus sp. JS12 (Prokaryotes > Bacteria > Bacilli > Geobacillus)
Projected from a reference pathway through KEGG orthologs, so not all of it need apply to this organism.

Genes
* ddl (A0V43_16555): D-alanine--D-alanine ligase [K01921; EC 6.3.2.4]
* A0V43_16590: alanine racemase [K01775; EC 5.1.1.1]
* A0V43_16560: UDP-N-acetylmuramoyl-tripeptide--D-alanyl-D-alanine ligase [K01929; EC 6.3.2.10]
* A0V43_02750: phospho-N-acetylmuramoyl-pentapeptide-transferase [K01000; EC 2.7.8.13]
* A0V43_16535: UDP-N-acetylglucosamine--N-acetylmuramyl-(pentapeptide) pyrophosphoryl-undecaprenol N-acetylglucosamine transferase [K02563; EC 2.4.1.227]
* A0V43_05250: peptidase M15 [K07260; EC 3.4.17.14]

This pathway is Vancomycin resistance - Geobacillus sp. JS12.
KEGG pathway gej01502
Class: Human Diseases > Drug resistance: antimicrobial
